Pathway: Mycolic acid biosynthesis - Desulfuromonas sp. AOP6
KEGG pathway dep00074
Organism: Desulfuromonas sp. AOP6 (Prokaryotes > Bacteria > Thermodesulfobacteriota > Desulfuromonas)
Derived from the reference map by orthology, which does not show that the pathway is active here.
Class: Metabolism > Lipid metabolism

Reactions:
- Malonyl-CoA + Acyl-carrier protein => Malonyl-[acyl-carrier protein]. Malonyl-CoA + Acyl-carrier protein <=> CoA + Malonyl-[acyl-carrier protein] (R01626, EC 2.3.1.39). Catalysed by [acyl-carrier-protein] S-malonyltransferase: fabD-2 (AOP6_1603).
- Apo-[acyl-carrier protein] => Acyl-carrier protein. CoA + Apo-[acyl-carrier protein] <=> Adenosine 3',5'-bisphosphate + Acyl-carrier protein (R01625, EC 2.7.8.7). Catalysed by holo-[acyl-carrier protein] synthase: acpS (AOP6_2197).

Other genes on the map:
- acpP (AOP6_1601): acyl carrier protein [K02078]
